One subsystem of v1 (niazchebuet/mazie_CH), a genome-scale metabolic model of Zea mays: 49 reactions and 53 genes (part 1 of 2).
The model file names no subsystems; reactions are grouped by the subsystem or pathway that their identifiers have in BiGG, VMH, KEGG or MetaCyc, so a group may be only a fragment of its pathway.

reaction | equation | compartment | EC | gene rule | PMID
ATP glycerol 3-phosphotransferase | ATP + Glycerol => ADP + Glycerol-3P |  Mesophyll mitochondria | - | LOC100193522 [GRMZM2G023163] | -
acyl-CoA sn-glycerol-3-phosphate 1-O-acyltransferase | Glycerol-3P + Fatty-Acyl-CoA => CoA + 1-Acyl-Sn-Glycerol 3-Phosphate |  Bundle sheath plastid | - | - | -
acyl-CoA 1-acyl-sn-glycerol-3-phosphate 2-O-acyltransferase | CoA + L-Phosphatidate <=> 1-Acyl-Sn-Glycerol 3-Phosphate + Acyl-CoA |  Bundle sheath plastid | - | GRMZM2G033926 | -
acyl-CoA 1,2-diacyl-sn-glycerol O-acyltransferase | Diacylglycerol + Acyl-CoA => CoA + Triacylglycerol |  Bundle sheath plastid | - | LOC100217122 [GRMZM2G050641] or GRMZM2G088291 or LOC100217122 [GRMZM2G050641] or LOC100191489 [GRMZM2G095763] or LOC100217122 [GRMZM2G050641] or dgat1 or LOC100217122 [GRMZM2G050641] or LOC100383910 [GRMZM2G130749] or LOC100217122 [GRMZM2G050641] or GRMZM2G305809 or LOC100217122 [GRMZM2G050641] or LOC100382540 [GRMZM5G872443] or LOC100217122 [GRMZM2G050641] or LOC100283803 [GRMZM2G042356] or LOC100217122 [GRMZM2G050641] or LOC103651350 [GRMZM2G077375] or LOC100217122 [GRMZM2G050641] or LOC100273525 [GRMZM2G061885] or GRMZM2G088291 or LOC100191489 [GRMZM2G095763] or GRMZM2G088291 or dgat1 or GRMZM2G088291 or LOC100383910 [GRMZM2G130749] or GRMZM2G088291 or GRMZM2G305809 or GRMZM2G088291 or LOC100382540 [GRMZM5G872443] or GRMZM2G088291 or LOC100283803 [GRMZM2G042356] or GRMZM2G088291 or LOC103651350 [GRMZM2G077375] or GRMZM2G088291 or LOC100273525 [GRMZM2G061885] or LOC100191489 [GRMZM2G095763] or dgat1 or LOC100191489 [GRMZM2G095763] or LOC100383910 [GRMZM2G130749] or LOC100191489 [GRMZM2G095763] or GRMZM2G305809 or LOC100191489 [GRMZM2G095763] or LOC100382540 [GRMZM5G872443] or LOC100191489 [GRMZM2G095763] or LOC100283803 [GRMZM2G042356] or LOC100191489 [GRMZM2G095763] or LOC103651350 [GRMZM2G077375] or LOC100191489 [GRMZM2G095763] or LOC100273525 [GRMZM2G061885] or dgat1 or LOC100383910 [GRMZM2G130749] or dgat1 or GRMZM2G305809 or dgat1 or LOC100382540 [GRMZM5G872443] or dgat1 or LOC100283803 [GRMZM2G042356] or dgat1 or LOC103651350 [GRMZM2G077375] or dgat1 or LOC100273525 [GRMZM2G061885] or LOC100383910 [GRMZM2G130749] or GRMZM2G305809 or LOC100383910 [GRMZM2G130749] or LOC100382540 [GRMZM5G872443] or LOC100383910 [GRMZM2G130749] or LOC100283803 [GRMZM2G042356] or LOC100383910 [GRMZM2G130749] or LOC103651350 [GRMZM2G077375] or LOC100383910 [GRMZM2G130749] or LOC100273525 [GRMZM2G061885] or GRMZM2G305809 or LOC100382540 [GRMZM5G872443] or GRMZM2G305809 or LOC100283803 [GRMZM2G042356] or GRMZM2G305809 or LOC103651350 [GRMZM2G077375] or GRMZM2G305809 or LOC100273525 [GRMZM2G061885] or LOC100382540 [GRMZM5G872443] or LOC100283803 [GRMZM2G042356] or LOC100382540 [GRMZM5G872443] or LOC103651350 [GRMZM2G077375] or LOC100382540 [GRMZM5G872443] or LOC100273525 [GRMZM2G061885] or LOC100283803 [GRMZM2G042356] or LOC103651350 [GRMZM2G077375] or LOC100283803 [GRMZM2G042356] or LOC100273525 [GRMZM2G061885] or LOC103651350 [GRMZM2G077375] or LOC100273525 [GRMZM2G061885] | -
acyl-CoA sn-glycerol-3-phosphate 1-O-acyltransferase | Glycerol-3P + Fatty-Acyl-CoA => CoA + 1-Acyl-Sn-Glycerol 3-Phosphate |  Mesophyll plastid | - | - | -
acyl-CoA 1-acyl-sn-glycerol-3-phosphate 2-O-acyltransferase | CoA + L-Phosphatidate <=> 1-Acyl-Sn-Glycerol 3-Phosphate + Acyl-CoA |  Mesophyll plastid | - | GRMZM2G033926 | -
acyl-CoA 1,2-diacyl-sn-glycerol O-acyltransferase | Diacylglycerol + Acyl-CoA => CoA + Triacylglycerol |  Mesophyll plastid | - | LOC100217122 [GRMZM2G050641] or GRMZM2G088291 or LOC100217122 [GRMZM2G050641] or LOC100191489 [GRMZM2G095763] or LOC100217122 [GRMZM2G050641] or dgat1 or LOC100217122 [GRMZM2G050641] or LOC100383910 [GRMZM2G130749] or LOC100217122 [GRMZM2G050641] or GRMZM2G305809 or LOC100217122 [GRMZM2G050641] or LOC100382540 [GRMZM5G872443] or LOC100217122 [GRMZM2G050641] or LOC100283803 [GRMZM2G042356] or LOC100217122 [GRMZM2G050641] or LOC103651350 [GRMZM2G077375] or LOC100217122 [GRMZM2G050641] or LOC100273525 [GRMZM2G061885] or GRMZM2G088291 or LOC100191489 [GRMZM2G095763] or GRMZM2G088291 or dgat1 or GRMZM2G088291 or LOC100383910 [GRMZM2G130749] or GRMZM2G088291 or GRMZM2G305809 or GRMZM2G088291 or LOC100382540 [GRMZM5G872443] or GRMZM2G088291 or LOC100283803 [GRMZM2G042356] or GRMZM2G088291 or LOC103651350 [GRMZM2G077375] or GRMZM2G088291 or LOC100273525 [GRMZM2G061885] or LOC100191489 [GRMZM2G095763] or dgat1 or LOC100191489 [GRMZM2G095763] or LOC100383910 [GRMZM2G130749] or LOC100191489 [GRMZM2G095763] or GRMZM2G305809 or LOC100191489 [GRMZM2G095763] or LOC100382540 [GRMZM5G872443] or LOC100191489 [GRMZM2G095763] or LOC100283803 [GRMZM2G042356] or LOC100191489 [GRMZM2G095763] or LOC103651350 [GRMZM2G077375] or LOC100191489 [GRMZM2G095763] or LOC100273525 [GRMZM2G061885] or dgat1 or LOC100383910 [GRMZM2G130749] or dgat1 or GRMZM2G305809 or dgat1 or LOC100382540 [GRMZM5G872443] or dgat1 or LOC100283803 [GRMZM2G042356] or dgat1 or LOC103651350 [GRMZM2G077375] or dgat1 or LOC100273525 [GRMZM2G061885] or LOC100383910 [GRMZM2G130749] or GRMZM2G305809 or LOC100383910 [GRMZM2G130749] or LOC100382540 [GRMZM5G872443] or LOC100383910 [GRMZM2G130749] or LOC100283803 [GRMZM2G042356] or LOC100383910 [GRMZM2G130749] or LOC103651350 [GRMZM2G077375] or LOC100383910 [GRMZM2G130749] or LOC100273525 [GRMZM2G061885] or GRMZM2G305809 or LOC100382540 [GRMZM5G872443] or GRMZM2G305809 or LOC100283803 [GRMZM2G042356] or GRMZM2G305809 or LOC103651350 [GRMZM2G077375] or GRMZM2G305809 or LOC100273525 [GRMZM2G061885] or LOC100382540 [GRMZM5G872443] or LOC100283803 [GRMZM2G042356] or LOC100382540 [GRMZM5G872443] or LOC103651350 [GRMZM2G077375] or LOC100382540 [GRMZM5G872443] or LOC100273525 [GRMZM2G061885] or LOC100283803 [GRMZM2G042356] or LOC103651350 [GRMZM2G077375] or LOC100283803 [GRMZM2G042356] or LOC100273525 [GRMZM2G061885] or LOC103651350 [GRMZM2G077375] or LOC100273525 [GRMZM2G061885] | -
Triacylglycerol acylhydrolase | H2O + Triacylglycerol => Diacylglycerol + Fatty Acid |  Mesophyll plastid | - | ACG44547 | -
Glycerol acylhydrolase | Fatty Acid + Glycerol => Triacylglycerol |  Mesophyll plastid | - | NP_043092 | -
ATP 1,2-diacylglycerol 3-phosphotransferase | Diacylglycerol + ATP => ADP + L-Phosphatidate |  Mesophyll plastid | - | GRMZM2G109783 | -
1,2-diacyl-sn-glycerol 3-phosphate phosphohydrolase | H2O + L-Phosphatidate => Diacylglycerol + Orthophosphate |  Mesophyll plastid | - | LOC100273865 [GRMZM2G174343] or LOC100502288 [GRMZM2G077187] or LOC100273865 [GRMZM2G174343] or LOC100285850 [GRMZM2G024615] or LOC100273865 [GRMZM2G174343] or LOC100280353 [GRMZM2G061568] or LOC100273865 [GRMZM2G174343] or LOC103651387 [GRMZM2G024144] or LOC100273865 [GRMZM2G174343] or LOC100273231 [GRMZM2G050658] or LOC100273865 [GRMZM2G174343] or LOC100193193 [GRMZM2G447433] or LOC100502288 [GRMZM2G077187] or LOC100285850 [GRMZM2G024615] or LOC100502288 [GRMZM2G077187] or LOC100280353 [GRMZM2G061568] or LOC100502288 [GRMZM2G077187] or LOC103651387 [GRMZM2G024144] or LOC100502288 [GRMZM2G077187] or LOC100273231 [GRMZM2G050658] or LOC100502288 [GRMZM2G077187] or LOC100193193 [GRMZM2G447433] or LOC100285850 [GRMZM2G024615] or LOC100280353 [GRMZM2G061568] or LOC100285850 [GRMZM2G024615] or LOC103651387 [GRMZM2G024144] or LOC100285850 [GRMZM2G024615] or LOC100273231 [GRMZM2G050658] or LOC100285850 [GRMZM2G024615] or LOC100193193 [GRMZM2G447433] or LOC100280353 [GRMZM2G061568] or LOC103651387 [GRMZM2G024144] or LOC100280353 [GRMZM2G061568] or LOC100273231 [GRMZM2G050658] or LOC100280353 [GRMZM2G061568] or LOC100193193 [GRMZM2G447433] or LOC103651387 [GRMZM2G024144] or LOC100273231 [GRMZM2G050658] or LOC103651387 [GRMZM2G024144] or LOC100193193 [GRMZM2G447433] or LOC100273231 [GRMZM2G050658] or LOC100193193 [GRMZM2G447433] | -
UDP-alpha-D-galactose 1,2-diacyl-sn-glycerol 3-beta-D-galactosyltransferase | UDP-Alpha-D-Galactose + Diacylglycerol => UDP + 1,2-Diacyl-3-Beta-D-Galactosyl-Sn-Glycerol |  Mesophyll plastid | - | LOC100281388 [GRMZM2G178892] or LOC100274282 [GRMZM2G142873] | -
UDP-alpha-D-galactose 1,2-diacyl-3-beta-D-galactosyl-sn-glycerol 6-alpha-D-galactosyltransferase | UDP-Alpha-D-Galactose + 1,2-Diacyl-3-Beta-D-Galactosyl-Sn-Glycerol => UDP + Digalactosyl-Diacylglycerol |  Mesophyll plastid | - | LOC100382823 [GRMZM2G098667] or GRMZM2G031647 or LOC100277520 [GRMZM2G160452] or AC233887.1_FG006 or LOC100286172 [GRMZM2G092588] or GRMZM2G100766 or LOC100383181 [GRMZM2G175453] or AC233887.1_FGP006 or GRMZM2G002043 | -
Digalactosyl-diacylglycerol galactohydrolase | H2O + Digalactosyl-Diacylglycerol => 1,2-Diacyl-3-Beta-D-Galactosyl-Sn-Glycerol + D-Galactose |  Mesophyll plastid | - | LOC100191764 [GRMZM2G053554] | -
Phospholipid 1,2-diacyl-sn-glycerol O-acyltransferase | Diacylglycerol + Phosphatidylcholine => Triacylglycerol + 1-Acyl-Sn-Glycero-3-Phosphocholine |  Mesophyll plastid | - | - | -
UDP-sulfoquinovose diacylglycerol alpha-D-sulfoquinovosyltransferase | Diacylglycerol + UDP-6-Sulfoquinovose => UDP + Sulfoquinovosyldiacylglycerol |  Mesophyll plastid | - | LOC100280338 [GRMZM2G430680] or LOC103651634 [GRMZM2G021422] or LOC100280338 [GRMZM2G430680] or LOC103627780 [GRMZM2G404762] or LOC100280338 [GRMZM2G430680] or LOC100282615 [GRMZM2G051262] or LOC100280338 [GRMZM2G430680] or GRMZM2G068378 or LOC100280338 [GRMZM2G430680] or LOC100282635 [GRMZM2G068710] or LOC100280338 [GRMZM2G430680] or LOC103627568 [GRMZM2G075265] or LOC100280338 [GRMZM2G430680] or LOC100382408 [GRMZM2G130046] or LOC100280338 [GRMZM2G430680] or LOC100192061 [GRMZM2G100652] or LOC100280338 [GRMZM2G430680] or LOC100384825 [GRMZM2G056036] or LOC100280338 [GRMZM2G430680] or LOC100192477 [GRMZM2G000937] or LOC100280338 [GRMZM2G430680] or LOC100193858 [GRMZM2G048762] or LOC100280338 [GRMZM2G430680] or LOC100278369 [GRMZM2G023884] or LOC103651634 [GRMZM2G021422] or LOC103627780 [GRMZM2G404762] or LOC103651634 [GRMZM2G021422] or LOC100282615 [GRMZM2G051262] or LOC103651634 [GRMZM2G021422] or GRMZM2G068378 or LOC103651634 [GRMZM2G021422] or LOC100282635 [GRMZM2G068710] or LOC103651634 [GRMZM2G021422] or LOC103627568 [GRMZM2G075265] or LOC103651634 [GRMZM2G021422] or LOC100382408 [GRMZM2G130046] or LOC103651634 [GRMZM2G021422] or LOC100192061 [GRMZM2G100652] or LOC103651634 [GRMZM2G021422] or LOC100384825 [GRMZM2G056036] or LOC103651634 [GRMZM2G021422] or LOC100192477 [GRMZM2G000937] or LOC103651634 [GRMZM2G021422] or LOC100193858 [GRMZM2G048762] or LOC103651634 [GRMZM2G021422] or LOC100278369 [GRMZM2G023884] or LOC103627780 [GRMZM2G404762] or LOC100282615 [GRMZM2G051262] or LOC103627780 [GRMZM2G404762] or GRMZM2G068378 or LOC103627780 [GRMZM2G404762] or LOC100282635 [GRMZM2G068710] or LOC103627780 [GRMZM2G404762] or LOC103627568 [GRMZM2G075265] or LOC103627780 [GRMZM2G404762] or LOC100382408 [GRMZM2G130046] or LOC103627780 [GRMZM2G404762] or LOC100192061 [GRMZM2G100652] or LOC103627780 [GRMZM2G404762] or LOC100384825 [GRMZM2G056036] or LOC103627780 [GRMZM2G404762] or LOC100192477 [GRMZM2G000937] or LOC103627780 [GRMZM2G404762] or LOC100193858 [GRMZM2G048762] or LOC103627780 [GRMZM2G404762] or LOC100278369 [GRMZM2G023884] or LOC100282615 [GRMZM2G051262] or GRMZM2G068378 or LOC100282615 [GRMZM2G051262] or LOC100282635 [GRMZM2G068710] or LOC100282615 [GRMZM2G051262] or LOC103627568 [GRMZM2G075265] or LOC100282615 [GRMZM2G051262] or LOC100382408 [GRMZM2G130046] or LOC100282615 [GRMZM2G051262] or LOC100192061 [GRMZM2G100652] or LOC100282615 [GRMZM2G051262] or LOC100384825 [GRMZM2G056036] or LOC100282615 [GRMZM2G051262] or LOC100192477 [GRMZM2G000937] or LOC100282615 [GRMZM2G051262] or LOC100193858 [GRMZM2G048762] or LOC100282615 [GRMZM2G051262] or LOC100278369 [GRMZM2G023884] or GRMZM2G068378 or LOC100282635 [GRMZM2G068710] or GRMZM2G068378 or LOC103627568 [GRMZM2G075265] or GRMZM2G068378 or LOC100382408 [GRMZM2G130046] or GRMZM2G068378 or LOC100192061 [GRMZM2G100652] or GRMZM2G068378 or LOC100384825 [GRMZM2G056036] or GRMZM2G068378 or LOC100192477 [GRMZM2G000937] or GRMZM2G068378 or LOC100193858 [GRMZM2G048762] or GRMZM2G068378 or LOC100278369 [GRMZM2G023884] or LOC100282635 [GRMZM2G068710] or LOC103627568 [GRMZM2G075265] or LOC100282635 [GRMZM2G068710] or LOC100382408 [GRMZM2G130046] or LOC100282635 [GRMZM2G068710] or LOC100192061 [GRMZM2G100652] or LOC100282635 [GRMZM2G068710] or LOC100384825 [GRMZM2G056036] or LOC100282635 [GRMZM2G068710] or LOC100192477 [GRMZM2G000937] or LOC100282635 [GRMZM2G068710] or LOC100193858 [GRMZM2G048762] or LOC100282635 [GRMZM2G068710] or LOC100278369 [GRMZM2G023884] or LOC103627568 [GRMZM2G075265] or LOC100382408 [GRMZM2G130046] or LOC103627568 [GRMZM2G075265] or LOC100192061 [GRMZM2G100652] or LOC103627568 [GRMZM2G075265] or LOC100384825 [GRMZM2G056036] or LOC103627568 [GRMZM2G075265] or LOC100192477 [GRMZM2G000937] or LOC103627568 [GRMZM2G075265] or LOC100193858 [GRMZM2G048762] or LOC103627568 [GRMZM2G075265] or LOC100278369 [GRMZM2G023884] or LOC100382408 [GRMZM2G130046] or LOC100192061 [GRMZM2G100652] or LOC100382408 [GRMZM2G130046] or LOC100384825 [GRMZM2G056036] or LOC100382408 [GRMZM2G130046] or LOC100192477 [GRMZM2G000937] or LOC100382408 [GRMZM2G130046] or LOC100193858 [GRMZM2G048762] or LOC100382408 [GRMZM2G130046] or LOC100278369 [GRMZM2G023884] or LOC100192061 [GRMZM2G100652] or LOC100384825 [GRMZM2G056036] or LOC100192061 [GRMZM2G100652] or LOC100192477 [GRMZM2G000937] or LOC100192061 [GRMZM2G100652] or LOC100193858 [GRMZM2G048762] or LOC100192061 [GRMZM2G100652] or LOC100278369 [GRMZM2G023884] or LOC100384825 [GRMZM2G056036] or LOC100192477 [GRMZM2G000937] or LOC100384825 [GRMZM2G056036] or LOC100193858 [GRMZM2G048762] or LOC100384825 [GRMZM2G056036] or LOC100278369 [GRMZM2G023884] or LOC100192477 [GRMZM2G000937] or LOC100193858 [GRMZM2G048762] or LOC100192477 [GRMZM2G000937] or LOC100278369 [GRMZM2G023884] or LOC100193858 [GRMZM2G048762] or LOC100278369 [GRMZM2G023884] | -
ATP glycerone phosphotransferase | ATP + Dihydroxyacetone <=> ADP + Dihydroxy-Acetone-Phosphate |  Mesophyll cytosol | - | LOC100282191 [GRMZM2G073912] | -
1-acylglycerol acylhydrolase | H2O + 1-Acylglycerol => Fatty Acid + Glycerol |  Bundle sheath plastid | - | GRMZM2G041249 or LOC100216883 [GRMZM2G172098] | -
Glycerol acylhydrolase | Fatty Acid + Glycerol => Triacylglycerol |  Bundle sheath plastid | - | NP_043092 | -
1-acylglycerol acylhydrolase | H2O + 1-Acylglycerol => Glycerol + Fatty Acid |  Mesophyll cytosol | - | GRMZM2G041249 or LOC100216883 [GRMZM2G172098] | -
ATP glycerol 3-phosphotransferase | ATP + Glycerol => ADP + Glycerol-3P |  Mesophyll cytosol | - | LOC100193522 [GRMZM2G023163] | -
1-acylglycerol acylhydrolase | H2O + 1-Acylglycerol => Fatty Acid + Glycerol |  Mesophyll plastid | - | GRMZM2G041249 or LOC100216883 [GRMZM2G172098] | -
D-Glyceraldehyde NAD+ oxidoreductase | H2O + NAD + D-Glyceraldehyde <=> H+ + NADH + D-Glycerate |  Bundle sheath mitochondria | - | LOC100282748 [GRMZM2G130440] or rf2 or LOC542567 [aldh2] | -
D-Glyceraldehyde NAD+ oxidoreductase | H2O + NAD + D-Glyceraldehyde <=> H+ + NADH + D-Glycerate |  Mesophyll mitochondria | - | LOC100282748 [GRMZM2G130440] or rf2 or LOC542567 [aldh2] | -
1,2-diacyl-sn-glycerol 3-phosphate phosphohydrolase | L-Phosphatidate + H2O => Diacylglycerol + Orthophosphate |  Bundle sheath plasma membrane | - | LOC100273865 [GRMZM2G174343] or LOC100502288 [GRMZM2G077187] or LOC100273865 [GRMZM2G174343] or LOC100285850 [GRMZM2G024615] or LOC100273865 [GRMZM2G174343] or LOC100280353 [GRMZM2G061568] or LOC100273865 [GRMZM2G174343] or LOC103651387 [GRMZM2G024144] or LOC100273865 [GRMZM2G174343] or LOC100273231 [GRMZM2G050658] or LOC100273865 [GRMZM2G174343] or LOC100193193 [GRMZM2G447433] or LOC100502288 [GRMZM2G077187] or LOC100285850 [GRMZM2G024615] or LOC100502288 [GRMZM2G077187] or LOC100280353 [GRMZM2G061568] or LOC100502288 [GRMZM2G077187] or LOC103651387 [GRMZM2G024144] or LOC100502288 [GRMZM2G077187] or LOC100273231 [GRMZM2G050658] or LOC100502288 [GRMZM2G077187] or LOC100193193 [GRMZM2G447433] or LOC100285850 [GRMZM2G024615] or LOC100280353 [GRMZM2G061568] or LOC100285850 [GRMZM2G024615] or LOC103651387 [GRMZM2G024144] or LOC100285850 [GRMZM2G024615] or LOC100273231 [GRMZM2G050658] or LOC100285850 [GRMZM2G024615] or LOC100193193 [GRMZM2G447433] or LOC100280353 [GRMZM2G061568] or LOC103651387 [GRMZM2G024144] or LOC100280353 [GRMZM2G061568] or LOC100273231 [GRMZM2G050658] or LOC100280353 [GRMZM2G061568] or LOC100193193 [GRMZM2G447433] or LOC103651387 [GRMZM2G024144] or LOC100273231 [GRMZM2G050658] or LOC103651387 [GRMZM2G024144] or LOC100193193 [GRMZM2G447433] or LOC100273231 [GRMZM2G050658] or LOC100193193 [GRMZM2G447433] | -
acyl-CoA 1-acyl-sn-glycerol-3-phosphate 2-O-acyltransferase | CoA + L-Phosphatidate <=> Acyl-CoA + 1-Acyl-Sn-Glycerol 3-Phosphate |  Bundle sheath cytosol | - | GRMZM2G033926 | -
acyl-CoA 1-acyl-sn-glycerol-3-phosphate 2-O-acyltransferase | CoA + L-Phosphatidate <=> Acyl-CoA + 1-Acyl-Sn-Glycerol 3-Phosphate |  Bundle sheath mitochondria | - | GRMZM2G033926 | -
acyl-CoA 1-acyl-sn-glycerol-3-phosphate 2-O-acyltransferase | CoA + L-Phosphatidate <=> Acyl-CoA + 1-Acyl-Sn-Glycerol 3-Phosphate |  Bundle Sheath Peroxisome | - | GRMZM2G033926 | -
acyl-CoA 1-acyl-sn-glycerol-3-phosphate 2-O-acyltransferase | L-Phosphatidate + CoA <=> 1-Acyl-Sn-Glycerol 3-Phosphate + Acyl-CoA |  Mesophyll cytosol | - | GRMZM2G033926 | -
acyl-CoA 1-acyl-sn-glycerol-3-phosphate 2-O-acyltransferase | CoA + L-Phosphatidate <=> Acyl-CoA + 1-Acyl-Sn-Glycerol 3-Phosphate |  Mesophyll mitochondria | - | GRMZM2G033926 | -
acyl-CoA 1-acyl-sn-glycerol-3-phosphate 2-O-acyltransferase | L-Phosphatidate + CoA <=> Acyl-CoA + 1-Acyl-Sn-Glycerol 3-Phosphate |  Mesophyll plasma membrane | - | GRMZM2G033926 | -
Triacylglycerol acylhydrolase | H2O + Triacylglycerol => Fatty Acid + Diacylglycerol |  Bundle sheath mitochondria | - | ACG44547 | -
UDP-sulfoquinovose diacylglycerol alpha-D-sulfoquinovosyltransferase | Diacylglycerol + UDP-6-Sulfoquinovose => UDP + Sulfoquinovosyldiacylglycerol |  Bundle sheath mitochondria | - | LOC100280338 [GRMZM2G430680] or LOC103651634 [GRMZM2G021422] or LOC100280338 [GRMZM2G430680] or LOC103627780 [GRMZM2G404762] or LOC100280338 [GRMZM2G430680] or LOC100282615 [GRMZM2G051262] or LOC100280338 [GRMZM2G430680] or GRMZM2G068378 or LOC100280338 [GRMZM2G430680] or LOC100282635 [GRMZM2G068710] or LOC100280338 [GRMZM2G430680] or LOC103627568 [GRMZM2G075265] or LOC100280338 [GRMZM2G430680] or LOC100382408 [GRMZM2G130046] or LOC100280338 [GRMZM2G430680] or LOC100192061 [GRMZM2G100652] or LOC100280338 [GRMZM2G430680] or LOC100384825 [GRMZM2G056036] or LOC100280338 [GRMZM2G430680] or LOC100192477 [GRMZM2G000937] or LOC100280338 [GRMZM2G430680] or LOC100193858 [GRMZM2G048762] or LOC100280338 [GRMZM2G430680] or LOC100278369 [GRMZM2G023884] or LOC103651634 [GRMZM2G021422] or LOC103627780 [GRMZM2G404762] or LOC103651634 [GRMZM2G021422] or LOC100282615 [GRMZM2G051262] or LOC103651634 [GRMZM2G021422] or GRMZM2G068378 or LOC103651634 [GRMZM2G021422] or LOC100282635 [GRMZM2G068710] or LOC103651634 [GRMZM2G021422] or LOC103627568 [GRMZM2G075265] or LOC103651634 [GRMZM2G021422] or LOC100382408 [GRMZM2G130046] or LOC103651634 [GRMZM2G021422] or LOC100192061 [GRMZM2G100652] or LOC103651634 [GRMZM2G021422] or LOC100384825 [GRMZM2G056036] or LOC103651634 [GRMZM2G021422] or LOC100192477 [GRMZM2G000937] or LOC103651634 [GRMZM2G021422] or LOC100193858 [GRMZM2G048762] or LOC103651634 [GRMZM2G021422] or LOC100278369 [GRMZM2G023884] or LOC103627780 [GRMZM2G404762] or LOC100282615 [GRMZM2G051262] or LOC103627780 [GRMZM2G404762] or GRMZM2G068378 or LOC103627780 [GRMZM2G404762] or LOC100282635 [GRMZM2G068710] or LOC103627780 [GRMZM2G404762] or LOC103627568 [GRMZM2G075265] or LOC103627780 [GRMZM2G404762] or LOC100382408 [GRMZM2G130046] or LOC103627780 [GRMZM2G404762] or LOC100192061 [GRMZM2G100652] or LOC103627780 [GRMZM2G404762] or LOC100384825 [GRMZM2G056036] or LOC103627780 [GRMZM2G404762] or LOC100192477 [GRMZM2G000937] or LOC103627780 [GRMZM2G404762] or LOC100193858 [GRMZM2G048762] or LOC103627780 [GRMZM2G404762] or LOC100278369 [GRMZM2G023884] or LOC100282615 [GRMZM2G051262] or GRMZM2G068378 or LOC100282615 [GRMZM2G051262] or LOC100282635 [GRMZM2G068710] or LOC100282615 [GRMZM2G051262] or LOC103627568 [GRMZM2G075265] or LOC100282615 [GRMZM2G051262] or LOC100382408 [GRMZM2G130046] or LOC100282615 [GRMZM2G051262] or LOC100192061 [GRMZM2G100652] or LOC100282615 [GRMZM2G051262] or LOC100384825 [GRMZM2G056036] or LOC100282615 [GRMZM2G051262] or LOC100192477 [GRMZM2G000937] or LOC100282615 [GRMZM2G051262] or LOC100193858 [GRMZM2G048762] or LOC100282615 [GRMZM2G051262] or LOC100278369 [GRMZM2G023884] or GRMZM2G068378 or LOC100282635 [GRMZM2G068710] or GRMZM2G068378 or LOC103627568 [GRMZM2G075265] or GRMZM2G068378 or LOC100382408 [GRMZM2G130046] or GRMZM2G068378 or LOC100192061 [GRMZM2G100652] or GRMZM2G068378 or LOC100384825 [GRMZM2G056036] or GRMZM2G068378 or LOC100192477 [GRMZM2G000937] or GRMZM2G068378 or LOC100193858 [GRMZM2G048762] or GRMZM2G068378 or LOC100278369 [GRMZM2G023884] or LOC100282635 [GRMZM2G068710] or LOC103627568 [GRMZM2G075265] or LOC100282635 [GRMZM2G068710] or LOC100382408 [GRMZM2G130046] or LOC100282635 [GRMZM2G068710] or LOC100192061 [GRMZM2G100652] or LOC100282635 [GRMZM2G068710] or LOC100384825 [GRMZM2G056036] or LOC100282635 [GRMZM2G068710] or LOC100192477 [GRMZM2G000937] or LOC100282635 [GRMZM2G068710] or LOC100193858 [GRMZM2G048762] or LOC100282635 [GRMZM2G068710] or LOC100278369 [GRMZM2G023884] or LOC103627568 [GRMZM2G075265] or LOC100382408 [GRMZM2G130046] or LOC103627568 [GRMZM2G075265] or LOC100192061 [GRMZM2G100652] or LOC103627568 [GRMZM2G075265] or LOC100384825 [GRMZM2G056036] or LOC103627568 [GRMZM2G075265] or LOC100192477 [GRMZM2G000937] or LOC103627568 [GRMZM2G075265] or LOC100193858 [GRMZM2G048762] or LOC103627568 [GRMZM2G075265] or LOC100278369 [GRMZM2G023884] or LOC100382408 [GRMZM2G130046] or LOC100192061 [GRMZM2G100652] or LOC100382408 [GRMZM2G130046] or LOC100384825 [GRMZM2G056036] or LOC100382408 [GRMZM2G130046] or LOC100192477 [GRMZM2G000937] or LOC100382408 [GRMZM2G130046] or LOC100193858 [GRMZM2G048762] or LOC100382408 [GRMZM2G130046] or LOC100278369 [GRMZM2G023884] or LOC100192061 [GRMZM2G100652] or LOC100384825 [GRMZM2G056036] or LOC100192061 [GRMZM2G100652] or LOC100192477 [GRMZM2G000937] or LOC100192061 [GRMZM2G100652] or LOC100193858 [GRMZM2G048762] or LOC100192061 [GRMZM2G100652] or LOC100278369 [GRMZM2G023884] or LOC100384825 [GRMZM2G056036] or LOC100192477 [GRMZM2G000937] or LOC100384825 [GRMZM2G056036] or LOC100193858 [GRMZM2G048762] or LOC100384825 [GRMZM2G056036] or LOC100278369 [GRMZM2G023884] or LOC100192477 [GRMZM2G000937] or LOC100193858 [GRMZM2G048762] or LOC100192477 [GRMZM2G000937] or LOC100278369 [GRMZM2G023884] or LOC100193858 [GRMZM2G048762] or LOC100278369 [GRMZM2G023884] | -
Triacylglycerol acylhydrolase | H2O + Triacylglycerol => Fatty Acid + Diacylglycerol |  Bundle Sheath Peroxisome | - | ACG44547 | -
UDP-sulfoquinovose diacylglycerol alpha-D-sulfoquinovosyltransferase | Diacylglycerol + UDP-6-Sulfoquinovose => UDP + Sulfoquinovosyldiacylglycerol |  Bundle Sheath Peroxisome | - | LOC100280338 [GRMZM2G430680] or LOC103651634 [GRMZM2G021422] or LOC100280338 [GRMZM2G430680] or LOC103627780 [GRMZM2G404762] or LOC100280338 [GRMZM2G430680] or LOC100282615 [GRMZM2G051262] or LOC100280338 [GRMZM2G430680] or GRMZM2G068378 or LOC100280338 [GRMZM2G430680] or LOC100282635 [GRMZM2G068710] or LOC100280338 [GRMZM2G430680] or LOC103627568 [GRMZM2G075265] or LOC100280338 [GRMZM2G430680] or LOC100382408 [GRMZM2G130046] or LOC100280338 [GRMZM2G430680] or LOC100192061 [GRMZM2G100652] or LOC100280338 [GRMZM2G430680] or LOC100384825 [GRMZM2G056036] or LOC100280338 [GRMZM2G430680] or LOC100192477 [GRMZM2G000937] or LOC100280338 [GRMZM2G430680] or LOC100193858 [GRMZM2G048762] or LOC100280338 [GRMZM2G430680] or LOC100278369 [GRMZM2G023884] or LOC103651634 [GRMZM2G021422] or LOC103627780 [GRMZM2G404762] or LOC103651634 [GRMZM2G021422] or LOC100282615 [GRMZM2G051262] or LOC103651634 [GRMZM2G021422] or GRMZM2G068378 or LOC103651634 [GRMZM2G021422] or LOC100282635 [GRMZM2G068710] or LOC103651634 [GRMZM2G021422] or LOC103627568 [GRMZM2G075265] or LOC103651634 [GRMZM2G021422] or LOC100382408 [GRMZM2G130046] or LOC103651634 [GRMZM2G021422] or LOC100192061 [GRMZM2G100652] or LOC103651634 [GRMZM2G021422] or LOC100384825 [GRMZM2G056036] or LOC103651634 [GRMZM2G021422] or LOC100192477 [GRMZM2G000937] or LOC103651634 [GRMZM2G021422] or LOC100193858 [GRMZM2G048762] or LOC103651634 [GRMZM2G021422] or LOC100278369 [GRMZM2G023884] or LOC103627780 [GRMZM2G404762] or LOC100282615 [GRMZM2G051262] or LOC103627780 [GRMZM2G404762] or GRMZM2G068378 or LOC103627780 [GRMZM2G404762] or LOC100282635 [GRMZM2G068710] or LOC103627780 [GRMZM2G404762] or LOC103627568 [GRMZM2G075265] or LOC103627780 [GRMZM2G404762] or LOC100382408 [GRMZM2G130046] or LOC103627780 [GRMZM2G404762] or LOC100192061 [GRMZM2G100652] or LOC103627780 [GRMZM2G404762] or LOC100384825 [GRMZM2G056036] or LOC103627780 [GRMZM2G404762] or LOC100192477 [GRMZM2G000937] or LOC103627780 [GRMZM2G404762] or LOC100193858 [GRMZM2G048762] or LOC103627780 [GRMZM2G404762] or LOC100278369 [GRMZM2G023884] or LOC100282615 [GRMZM2G051262] or GRMZM2G068378 or LOC100282615 [GRMZM2G051262] or LOC100282635 [GRMZM2G068710] or LOC100282615 [GRMZM2G051262] or LOC103627568 [GRMZM2G075265] or LOC100282615 [GRMZM2G051262] or LOC100382408 [GRMZM2G130046] or LOC100282615 [GRMZM2G051262] or LOC100192061 [GRMZM2G100652] or LOC100282615 [GRMZM2G051262] or LOC100384825 [GRMZM2G056036] or LOC100282615 [GRMZM2G051262] or LOC100192477 [GRMZM2G000937] or LOC100282615 [GRMZM2G051262] or LOC100193858 [GRMZM2G048762] or LOC100282615 [GRMZM2G051262] or LOC100278369 [GRMZM2G023884] or GRMZM2G068378 or LOC100282635 [GRMZM2G068710] or GRMZM2G068378 or LOC103627568 [GRMZM2G075265] or GRMZM2G068378 or LOC100382408 [GRMZM2G130046] or GRMZM2G068378 or LOC100192061 [GRMZM2G100652] or GRMZM2G068378 or LOC100384825 [GRMZM2G056036] or GRMZM2G068378 or LOC100192477 [GRMZM2G000937] or GRMZM2G068378 or LOC100193858 [GRMZM2G048762] or GRMZM2G068378 or LOC100278369 [GRMZM2G023884] or LOC100282635 [GRMZM2G068710] or LOC103627568 [GRMZM2G075265] or LOC100282635 [GRMZM2G068710] or LOC100382408 [GRMZM2G130046] or LOC100282635 [GRMZM2G068710] or LOC100192061 [GRMZM2G100652] or LOC100282635 [GRMZM2G068710] or LOC100384825 [GRMZM2G056036] or LOC100282635 [GRMZM2G068710] or LOC100192477 [GRMZM2G000937] or LOC100282635 [GRMZM2G068710] or LOC100193858 [GRMZM2G048762] or LOC100282635 [GRMZM2G068710] or LOC100278369 [GRMZM2G023884] or LOC103627568 [GRMZM2G075265] or LOC100382408 [GRMZM2G130046] or LOC103627568 [GRMZM2G075265] or LOC100192061 [GRMZM2G100652] or LOC103627568 [GRMZM2G075265] or LOC100384825 [GRMZM2G056036] or LOC103627568 [GRMZM2G075265] or LOC100192477 [GRMZM2G000937] or LOC103627568 [GRMZM2G075265] or LOC100193858 [GRMZM2G048762] or LOC103627568 [GRMZM2G075265] or LOC100278369 [GRMZM2G023884] or LOC100382408 [GRMZM2G130046] or LOC100192061 [GRMZM2G100652] or LOC100382408 [GRMZM2G130046] or LOC100384825 [GRMZM2G056036] or LOC100382408 [GRMZM2G130046] or LOC100192477 [GRMZM2G000937] or LOC100382408 [GRMZM2G130046] or LOC100193858 [GRMZM2G048762] or LOC100382408 [GRMZM2G130046] or LOC100278369 [GRMZM2G023884] or LOC100192061 [GRMZM2G100652] or LOC100384825 [GRMZM2G056036] or LOC100192061 [GRMZM2G100652] or LOC100192477 [GRMZM2G000937] or LOC100192061 [GRMZM2G100652] or LOC100193858 [GRMZM2G048762] or LOC100192061 [GRMZM2G100652] or LOC100278369 [GRMZM2G023884] or LOC100384825 [GRMZM2G056036] or LOC100192477 [GRMZM2G000937] or LOC100384825 [GRMZM2G056036] or LOC100193858 [GRMZM2G048762] or LOC100384825 [GRMZM2G056036] or LOC100278369 [GRMZM2G023884] or LOC100192477 [GRMZM2G000937] or LOC100193858 [GRMZM2G048762] or LOC100192477 [GRMZM2G000937] or LOC100278369 [GRMZM2G023884] or LOC100193858 [GRMZM2G048762] or LOC100278369 [GRMZM2G023884] | -
Triacylglycerol acylhydrolase | H2O + Triacylglycerol => Fatty Acid + Diacylglycerol |  Mesophyll mitochondria | - | ACG44547 | -
UDP-sulfoquinovose diacylglycerol alpha-D-sulfoquinovosyltransferase | Diacylglycerol + UDP-6-Sulfoquinovose => UDP + Sulfoquinovosyldiacylglycerol |  Mesophyll mitochondria | - | LOC100280338 [GRMZM2G430680] or LOC103651634 [GRMZM2G021422] or LOC100280338 [GRMZM2G430680] or LOC103627780 [GRMZM2G404762] or LOC100280338 [GRMZM2G430680] or LOC100282615 [GRMZM2G051262] or LOC100280338 [GRMZM2G430680] or GRMZM2G068378 or LOC100280338 [GRMZM2G430680] or LOC100282635 [GRMZM2G068710] or LOC100280338 [GRMZM2G430680] or LOC103627568 [GRMZM2G075265] or LOC100280338 [GRMZM2G430680] or LOC100382408 [GRMZM2G130046] or LOC100280338 [GRMZM2G430680] or LOC100192061 [GRMZM2G100652] or LOC100280338 [GRMZM2G430680] or LOC100384825 [GRMZM2G056036] or LOC100280338 [GRMZM2G430680] or LOC100192477 [GRMZM2G000937] or LOC100280338 [GRMZM2G430680] or LOC100193858 [GRMZM2G048762] or LOC100280338 [GRMZM2G430680] or LOC100278369 [GRMZM2G023884] or LOC103651634 [GRMZM2G021422] or LOC103627780 [GRMZM2G404762] or LOC103651634 [GRMZM2G021422] or LOC100282615 [GRMZM2G051262] or LOC103651634 [GRMZM2G021422] or GRMZM2G068378 or LOC103651634 [GRMZM2G021422] or LOC100282635 [GRMZM2G068710] or LOC103651634 [GRMZM2G021422] or LOC103627568 [GRMZM2G075265] or LOC103651634 [GRMZM2G021422] or LOC100382408 [GRMZM2G130046] or LOC103651634 [GRMZM2G021422] or LOC100192061 [GRMZM2G100652] or LOC103651634 [GRMZM2G021422] or LOC100384825 [GRMZM2G056036] or LOC103651634 [GRMZM2G021422] or LOC100192477 [GRMZM2G000937] or LOC103651634 [GRMZM2G021422] or LOC100193858 [GRMZM2G048762] or LOC103651634 [GRMZM2G021422] or LOC100278369 [GRMZM2G023884] or LOC103627780 [GRMZM2G404762] or LOC100282615 [GRMZM2G051262] or LOC103627780 [GRMZM2G404762] or GRMZM2G068378 or LOC103627780 [GRMZM2G404762] or LOC100282635 [GRMZM2G068710] or LOC103627780 [GRMZM2G404762] or LOC103627568 [GRMZM2G075265] or LOC103627780 [GRMZM2G404762] or LOC100382408 [GRMZM2G130046] or LOC103627780 [GRMZM2G404762] or LOC100192061 [GRMZM2G100652] or LOC103627780 [GRMZM2G404762] or LOC100384825 [GRMZM2G056036] or LOC103627780 [GRMZM2G404762] or LOC100192477 [GRMZM2G000937] or LOC103627780 [GRMZM2G404762] or LOC100193858 [GRMZM2G048762] or LOC103627780 [GRMZM2G404762] or LOC100278369 [GRMZM2G023884] or LOC100282615 [GRMZM2G051262] or GRMZM2G068378 or LOC100282615 [GRMZM2G051262] or LOC100282635 [GRMZM2G068710] or LOC100282615 [GRMZM2G051262] or LOC103627568 [GRMZM2G075265] or LOC100282615 [GRMZM2G051262] or LOC100382408 [GRMZM2G130046] or LOC100282615 [GRMZM2G051262] or LOC100192061 [GRMZM2G100652] or LOC100282615 [GRMZM2G051262] or LOC100384825 [GRMZM2G056036] or LOC100282615 [GRMZM2G051262] or LOC100192477 [GRMZM2G000937] or LOC100282615 [GRMZM2G051262] or LOC100193858 [GRMZM2G048762] or LOC100282615 [GRMZM2G051262] or LOC100278369 [GRMZM2G023884] or GRMZM2G068378 or LOC100282635 [GRMZM2G068710] or GRMZM2G068378 or LOC103627568 [GRMZM2G075265] or GRMZM2G068378 or LOC100382408 [GRMZM2G130046] or GRMZM2G068378 or LOC100192061 [GRMZM2G100652] or GRMZM2G068378 or LOC100384825 [GRMZM2G056036] or GRMZM2G068378 or LOC100192477 [GRMZM2G000937] or GRMZM2G068378 or LOC100193858 [GRMZM2G048762] or GRMZM2G068378 or LOC100278369 [GRMZM2G023884] or LOC100282635 [GRMZM2G068710] or LOC103627568 [GRMZM2G075265] or LOC100282635 [GRMZM2G068710] or LOC100382408 [GRMZM2G130046] or LOC100282635 [GRMZM2G068710] or LOC100192061 [GRMZM2G100652] or LOC100282635 [GRMZM2G068710] or LOC100384825 [GRMZM2G056036] or LOC100282635 [GRMZM2G068710] or LOC100192477 [GRMZM2G000937] or LOC100282635 [GRMZM2G068710] or LOC100193858 [GRMZM2G048762] or LOC100282635 [GRMZM2G068710] or LOC100278369 [GRMZM2G023884] or LOC103627568 [GRMZM2G075265] or LOC100382408 [GRMZM2G130046] or LOC103627568 [GRMZM2G075265] or LOC100192061 [GRMZM2G100652] or LOC103627568 [GRMZM2G075265] or LOC100384825 [GRMZM2G056036] or LOC103627568 [GRMZM2G075265] or LOC100192477 [GRMZM2G000937] or LOC103627568 [GRMZM2G075265] or LOC100193858 [GRMZM2G048762] or LOC103627568 [GRMZM2G075265] or LOC100278369 [GRMZM2G023884] or LOC100382408 [GRMZM2G130046] or LOC100192061 [GRMZM2G100652] or LOC100382408 [GRMZM2G130046] or LOC100384825 [GRMZM2G056036] or LOC100382408 [GRMZM2G130046] or LOC100192477 [GRMZM2G000937] or LOC100382408 [GRMZM2G130046] or LOC100193858 [GRMZM2G048762] or LOC100382408 [GRMZM2G130046] or LOC100278369 [GRMZM2G023884] or LOC100192061 [GRMZM2G100652] or LOC100384825 [GRMZM2G056036] or LOC100192061 [GRMZM2G100652] or LOC100192477 [GRMZM2G000937] or LOC100192061 [GRMZM2G100652] or LOC100193858 [GRMZM2G048762] or LOC100192061 [GRMZM2G100652] or LOC100278369 [GRMZM2G023884] or LOC100384825 [GRMZM2G056036] or LOC100192477 [GRMZM2G000937] or LOC100384825 [GRMZM2G056036] or LOC100193858 [GRMZM2G048762] or LOC100384825 [GRMZM2G056036] or LOC100278369 [GRMZM2G023884] or LOC100192477 [GRMZM2G000937] or LOC100193858 [GRMZM2G048762] or LOC100192477 [GRMZM2G000937] or LOC100278369 [GRMZM2G023884] or LOC100193858 [GRMZM2G048762] or LOC100278369 [GRMZM2G023884] | -

Subsystem: Glycerolipid metabolism